1401064.3 (emmamglass/ProbioticsAndWomensHealth): Biotin metabolism
Organism: Corynebacterium tuscaniense DNF00037
4 reactions and 3 genes.
The model file names no subsystems; reactions are grouped by the subsystem or pathway that their identifiers have in BiGG, VMH, KEGG or MetaCyc, so a group may be only a fragment of its pathway.
Gene identifiers with a prefix, such as jeu:BJP62_16875, appear to be sequence matches in KEGG and can belong to other species.

- Malonyl-CoA + S-Adenosyl-L-methionine ⇌ Malonyl-CoA methyl ester + S-Adenosyl-homocysteine in the cytosol. S-Adenosyl-L-Methionine:Malonyl-Coa O-Methyltransferase (EC 2.1.1.197), encoded by jeu:BJP62_16875.
- BIOT + ATP → Biotinyl-5-AMP + PPi in the cytosol. Biotin:CoA ligase (AMP-forming) (EC 6.2.1.11, 6.3.4.10, 6.3.4.11), encoded by csan:E3227_01615.
- Apo-[carboxylase] + Biotinyl-5-AMP ⇌ Holo-[carboxylase] + AMP + 2 H+ in the cytosol. Biotinyl-5'-AMP:apo-[carboxylase] ligase (AMP-forming) (EC 6.3.4.10, 6.3.4.11, 6.3.4.15), encoded by csan:E3227_01615.
- 7-8-Diaminononanoate + ATP + CO2 → Dethiobiotin + ADP + Phosphate + 3 H+ in the cytosol. 7,8-Diaminononanoate:carbon-dioxide cyclo-ligase (EC 6.3.3.3), encoded by sgl:SG1466.